Pentose and glucuronate interconversions in an organism that the file does not name
Subsystem of halo_keggmodel_40 (Halo-GEM), a genome-scale metabolic model of an organism that the file does not name. It holds 10 reactions and 15 genes.

1. 2,5-dioxopentanoate:NADP+ 5-oxidoreductase (R00264), EC 1.2.1.3, 1.2.1.26
   H2O + NADP+ + 2,5-Dioxopentanoate <=> NADPH + 2-Oxoglutarate + H+  (system)
   Genes: g1006
   Note: Included by getKEGGModelFromOrganism (using HMMs)

2. UDP-glucose:NAD+ 6-oxidoreductase (R00286), EC 1.1.1.22
   H2O + 2 NAD+ + UDP-glucose <=> 2 NADH + 2 H+ + UDP-glucuronate  (system)
   Genes: g0546 or g3883
   Note: Included by getKEGGModelFromOrganism (using HMMs)

3. D-xylose:NAD+ 1-oxidoreductase (R01429), EC 1.1.1.121, 1.1.1.175
   NAD+ + D-Xylose => NADH + H+ + D-Xylonolactone  (system)
   Genes: g0124
   Note: Included by getKEGGModelFromOrganism (using HMMs)

4. D-Xylonolactone lactonohydrolase (R02427), EC 3.1.1.-
   H2O + D-Xylonolactone <=> D-Xylonate  (system)
   Genes: g0126
   Note: Included by getKEGGModelFromOrganism (using HMMs)

5. D-Xylonate hydro-lyase (R02429), EC 4.2.1.82
   D-Xylonate <=> H2O + 2-Dehydro-3-deoxy-D-xylonate  (system)
   Genes: g0129
   Note: Included by getKEGGModelFromOrganism (using HMMs)

6. D-Ribulose-5-phosphate 3-epimerase (R01529), EC 5.1.3.1
   D-Ribulose 5-phosphate <=> D-Xylulose 5-phosphate  (system)
   Genes: g3197
   Note: Included by getKEGGModelFromOrganism (using HMMs)

7. ATP:D-xylulose 5-phosphotransferase (R01639), EC 2.7.1.17
   ATP + D-Xylulose <=> ADP + D-Xylulose 5-phosphate  (system)
   Genes: g3007
   Note: Included by getKEGGModelFromOrganism (using HMMs)

8. 2-Dehydro-3-deoxy-D-gluconate:NAD+ 5-oxidoreductase (R01542), EC 1.1.1.125, 1.1.1.127
   NAD+ + 2-Dehydro-3-deoxy-D-gluconate <=> NADH + H+ + (4S)-4,6-Dihydroxy-2,5-dioxohexanoate  (system)
   Genes: g2736 or g3283 or g2512
   Note: Included by getKEGGModelFromOrganism (using HMMs)

9. Ribitol:NAD+ 2-oxidoreductase (R01895), EC 1.1.1.56
   NAD+ + Ribitol <=> NADH + H+ + D-Ribulose  (system)
   Genes: g2857
   Note: Included by getKEGGModelFromOrganism (using HMMs)

10. 2,5-dioxopentanoate:NAD+ 5-oxidoreductase (R11768), EC 1.2.1.-
   H2O + NAD+ + 2,5-Dioxopentanoate => NADH + 2-Oxoglutarate + H+  (system)
   Genes: g1377 or g2830 or g1600
   Note: Included by getKEGGModelFromOrganism (using HMMs)